# Citrate cycle (TCA cycle) - Klebsiella pneumoniae subsp. pneumoniae KPNIH24
KEGG pathway kph00020
Organism: Klebsiella pneumoniae subsp. pneumoniae KPNIH24 (Prokaryotes > Bacteria > Enterobacteria > Klebsiella)
Genes are placed on KEGG's reference pathway by orthology. The organism may not use every step.
Class: Metabolism > Carbohydrate metabolism

The citrate cycle (TCA cycle, Krebs cycle) is an important aerobic pathway for the final steps of the oxidation of carbohydrates and fatty acids. The cycle starts with acetyl-CoA, the activated form of acetate, derived from glycolysis and pyruvate oxidation for carbohydrates and from beta oxidation of fatty acids. The two-carbon acetyl group in acetyl-CoA is transferred to the four-carbon compound of oxaloacetate to form the six-carbon compound of citrate. In a series of reactions two carbons in citrate are oxidized to CO2 and the reaction pathway supplies NADH for use in the oxidative phosphorylation and other metabolic processes. The pathway also supplies important precursor metabolites including 2-oxoglutarate. At the end of the cycle the remaining four-carbon part is transformed back to oxaloacetate. According to the genome sequence data, many organisms seem to lack genes for the full cycle, but contain genes for specific segments.

Citrate cycle (TCA cycle, Krebs cycle) (module M00009, complete in this genome):
Step 1: Acetyl-CoA + Oxaloacetate <=> Citrate. Citrate + CoA <=> Acetyl-CoA + H2O + Oxaloacetate (R00351, EC 2.3.3.1). Catalysed by citrate synthase: gltA (KPNIH24_22285), gltA (KPNIH24_20970).
Step 2: Citrate <=> Isocitrate. Citrate <=> cis-Aconitate + H2O (R01325, EC 4.2.1.3). Catalysed by aconitate hydratase: KPNIH24_17740; aconitate hydratase 2 / 2-methylisocitrate dehydratase: KPNIH24_04260. Then: Isocitrate <=> cis-Aconitate + H2O (R01900, EC 4.2.1.3). Catalysed by aconitate hydratase: KPNIH24_17740; aconitate hydratase 2 / 2-methylisocitrate dehydratase: KPNIH24_04260. Alternatively: Citrate <=> Isocitrate (R01324, EC 4.2.1.3). Catalysed by aconitate hydratase: KPNIH24_17740; aconitate hydratase 2 / 2-methylisocitrate dehydratase: KPNIH24_04260.
Step 3: Isocitrate => 2-Oxoglutarate. Isocitrate + NADP+ <=> Oxalosuccinate + NADPH + H+ (R01899, EC 1.1.1.42). Catalysed by isocitrate dehydrogenase: KPNIH24_18460. Then: Oxalosuccinate <=> 2-Oxoglutarate + CO2 (R00268, EC 1.1.1.42). Catalysed by isocitrate dehydrogenase: KPNIH24_18460. Alternatively: Isocitrate + NADP+ <=> 2-Oxoglutarate + CO2 + NADPH + H+ (R00267, EC 1.1.1.42). Catalysed by isocitrate dehydrogenase: KPNIH24_18460.
Step 4: 2-Oxoglutarate + Enzyme N6-(lipoyl)lysine => [Dihydrolipoyllysine-residue succinyltransferase] S-succinyldihydrolipoyllysine. 2-Oxoglutarate + Thiamin diphosphate <=> 3-Carboxy-1-hydroxypropyl-ThPP + CO2 (R00621, EC 1.2.4.2). Catalysed by 2-oxoglutarate dehydrogenase E1 component: KPNIH24_20945. Then: 3-Carboxy-1-hydroxypropyl-ThPP + Enzyme N6-(lipoyl)lysine <=> [Dihydrolipoyllysine-residue succinyltransferase] S-succinyldihydrolipoyllysine + Thiamin diphosphate (R03316, EC 1.2.4.2). Catalysed by 2-oxoglutarate dehydrogenase E1 component: KPNIH24_20945. Alternatively: 2-Oxoglutarate + Enzyme N6-(lipoyl)lysine <=> [Dihydrolipoyllysine-residue succinyltransferase] S-succinyldihydrolipoyllysine + CO2 (R01700, EC 1.2.4.2). Catalysed by 2-oxoglutarate dehydrogenase E1 component: KPNIH24_20945.
Step 5: [Dihydrolipoyllysine-residue succinyltransferase] S-succinyldihydrolipoyllysine <=> Succinyl-CoA + Enzyme N6-(dihydrolipoyl)lysine. Succinyl-CoA + Enzyme N6-(dihydrolipoyl)lysine <=> CoA + [Dihydrolipoyllysine-residue succinyltransferase] S-succinyldihydrolipoyllysine (R02570, EC 2.3.1.61). Catalysed by 2-oxoglutarate dehydrogenase E2 component (dihydrolipoamide succinyltransferase): KPNIH24_20940.
Step 6: Enzyme N6-(dihydrolipoyl)lysine <=> Enzyme N6-(lipoyl)lysine. Enzyme N6-(dihydrolipoyl)lysine + NAD+ <=> Enzyme N6-(lipoyl)lysine + NADH + H+ (R07618, EC 1.8.1.4). Catalysed by dihydrolipoyl dehydrogenase: KPNIH24_23810, KPNIH24_04240.
Step 7: Succinyl-CoA <=> Succinate. ATP + Succinate + CoA <=> ADP + Orthophosphate + Succinyl-CoA (R00405, EC 6.2.1.5). Catalysed by succinyl-CoA synthetase alpha subunit: KPNIH24_20930; succinyl-CoA synthetase beta subunit: sucC (KPNIH24_20935).
Step 8: Succinate <=> Fumarate. Quinone + Succinate <=> Hydroquinone + Fumarate (R02164, EC 1.3.5.1). Catalysed by succinate dehydrogenase flavoprotein subunit: sdhA (KPNIH24_20955); succinate dehydrogenase iron-sulfur subunit: sdhB (KPNIH24_20950); succinate dehydrogenase cytochrome b subunit: sdhC (KPNIH24_20965); succinate dehydrogenase membrane anchor subunit: sdhD (KPNIH24_20960); succinate dehydrogenase flavoprotein subunit: KPNIH24_02085; succinate dehydrogenase iron-sulfur subunit: KPNIH24_02080; succinate dehydrogenase subunit C: KPNIH24_02075; succinate dehydrogenase subunit D: KPNIH24_02070.
Step 9: Fumarate <=> (S)-Malate. (S)-Malate <=> Fumarate + H2O (R01082, EC 4.2.1.2). Catalysed by fumarate hydratase D: KPNIH24_12880; fumarate hydratase, class I: KPNIH24_15975, KPNIH24_16125; fumarate hydratase, class II: fumC (KPNIH24_16120).
Step 10: (S)-Malate => Oxaloacetate. (S)-Malate + NAD+ <=> Oxaloacetate + NADH + H+ (R00342, EC 1.1.1.37). Catalysed by malate dehydrogenase: KPNIH24_05040. Alternatively: (S)-Malate + Quinone <=> Oxaloacetate + Hydroquinone (R00361, EC 1.1.5.4). Catalysed by malate dehydrogenase (quinone): KPNIH24_10175, KPNIH24_15935.

Pyruvate oxidation, pyruvate => acetyl-CoA (module M00307, complete in this genome):
Step 1: Pyruvate + Thiamin diphosphate => 2-(alpha-Hydroxyethyl)thiamine diphosphate. Pyruvate + Thiamin diphosphate <=> 2-(alpha-Hydroxyethyl)thiamine diphosphate + CO2 (R00014, EC 1.2.4.1). Catalysed by pyruvate dehydrogenase E1 component: aceE (KPNIH24_04230).
Step 2: 2-(alpha-Hydroxyethyl)thiamine diphosphate + Enzyme N6-(lipoyl)lysine <=> [Dihydrolipoyllysine-residue acetyltransferase] S-acetyldihydrolipoyllysine + Thiamin diphosphate (R03270, EC 1.2.4.1). Catalysed by pyruvate dehydrogenase E1 component: aceE.
Step 3: [Dihydrolipoyllysine-residue acetyltransferase] S-acetyldihydrolipoyllysine <=> Acetyl-CoA + Enzyme N6-(dihydrolipoyl)lysine. Acetyl-CoA + Enzyme N6-(dihydrolipoyl)lysine <=> CoA + [Dihydrolipoyllysine-residue acetyltransferase] S-acetyldihydrolipoyllysine (R02569, EC 2.3.1.12). Catalysed by pyruvate dehydrogenase E2 component (dihydrolipoyllysine-residue acetyltransferase): KPNIH24_23805, aceF (KPNIH24_04235).
  Alternative to steps 1-3: Pyruvate => Acetyl-CoA. Pyruvate + CoA + NAD+ <=> Acetyl-CoA + CO2 + NADH + H+ (R00209, EC 1.2.1.104). Catalysed by pyruvate dehydrogenase E1 component: aceE; dihydrolipoyl dehydrogenase: KPNIH24_23810, KPNIH24_04240; pyruvate dehydrogenase E2 component (dihydrolipoyllysine-residue acetyltransferase): KPNIH24_23805, aceF. Alternatively: 2 Reduced ferredoxin + Acetyl-CoA + CO2 + 2 H+ <=> 2 Oxidized ferredoxin + Pyruvate + CoA (R01196, EC 1.2.7.1). Catalysed by pyruvate-ferredoxin/flavodoxin oxidoreductase: KPNIH24_16440. Alternatively: Pyruvate + CoA + Oxidized flavodoxin <=> Acetyl-CoA + CO2 + Reduced flavodoxin (R10866, EC 1.2.8.1). Catalysed by pyruvate-ferredoxin/flavodoxin oxidoreductase: KPNIH24_16440.
Step 4: Enzyme N6-(dihydrolipoyl)lysine <=> Enzyme N6-(lipoyl)lysine. Reaction R07618 (KPNIH24_23810, KPNIH24_04240), as in step 6 of module M00009.

Further reactions:
  Oxaloacetate => Phosphoenolpyruvate. ATP + Oxaloacetate <=> ADP + Phosphoenolpyruvate + CO2 (R00341, EC 4.1.1.49). Catalysed by phosphoenolpyruvate carboxykinase (ATP): KPNIH24_24550, KPNIH24_12075.

Modules complete in this genome:
  Citrate cycle, first carbon oxidation, oxaloacetate => 2-oxoglutarate (M00010)
  Citrate cycle, second carbon oxidation, 2-oxoglutarate => oxaloacetate (M00011)
  Gluconeogenesis, oxaloacetate => fructose-6P (M00003)
  Citrate cycle (TCA cycle, Krebs cycle) (M00009)
  Pyruvate oxidation, pyruvate => acetyl-CoA (M00307)
